filtered-Reactions.tbl (DriesClose/Validation-PaRMMoSaHN): C4 photosynthetic carbon assimilation cycle, NAD-ME type
Organism: an organism or community that the file does not name
10 reactions and 5 genes.

1. (S)-malate:NAD+ oxidoreductase (decarboxylating) (rxn00159_c0), EC 1.1.1.38
   NAD + L-Malate => CO2 + Pyruvate + NADH  (cytosol)
   Genes: MAHDIM_05675
   KEGG R00214; MetaNetX MNXR101446

2. L-Alanine:2-oxoglutarate aminotransferase (rxn00191_c0), EC 2.6.1.2
   2-Oxoglutarate + L-Alanine <=> Pyruvate + L-Glutamate  (cytosol)
   Genes: MAHDIM_01400
   KEGG R00258; MetaNetX MNXR95698

3. L-Aspartate:2-oxoglutarate aminotransferase (rxn00260_c0), EC 2.6.1.1
   2-Oxoglutarate + L-Aspartate <=> L-Glutamate + Oxaloacetate  (cytosol)
   Genes: MAHDIM_00625 or MAHDIM_01400 or MAHDIM_10410
   KEGG R00355; MetaNetX MNXR96079

4. L-Phenylalanine:2-oxoglutarate aminotransferase (rxn00493_c0), EC 2.6.1.1, 2.6.1.57, 2.6.1.27
   2-Oxoglutarate + L-Phenylalanine <=> L-Glutamate + Phenylpyruvate  (cytosol)
   Genes: MAHDIM_00625 or MAHDIM_01400 or MAHDIM_10410
   MetaNetX MNXR102631

5. L-Tyrosine:2-oxoglutarate aminotransferase (rxn00527_c0), EC 2.6.1.1
   2-Oxoglutarate + L-Tyrosine <=> L-Glutamate + p-hydroxyphenylpyruvate  (cytosol)
   Genes: MAHDIM_00625 or MAHDIM_01400 or MAHDIM_10410
   KEGG R00734; MetaNetX MNXR105000

6. L-Cysteine:2-oxoglutarate aminotransferase (rxn00647_c0), EC 2.6.1.1
   2-Oxoglutarate + L-Cysteine <=> L-Glutamate + Mercaptopyruvate  (cytosol)
   Genes: MAHDIM_00625 or MAHDIM_01400 or MAHDIM_10410
   KEGG R00895, R00896; MetaNetX MNXR96990

7. L-Cysteate:2-oxoglutarate aminotransferase (rxn01757_c0), EC 2.6.1.1
   2-Oxoglutarate + L-Cysteate <=> L-Glutamate + 3-Sulfopyruvate  (cytosol)
   Genes: MAHDIM_00625 or MAHDIM_01400 or MAHDIM_10410
   KEGG R02433; MetaNetX MNXR95161

8. 3-Sulfino-L-alanine:2-oxoglutarate aminotransferase (rxn01906_c0), EC 2.6.1.1
   2-Oxoglutarate + 3-Sulfinoalanine <=> L-Glutamate + 3-Sulfinopyruvate  (cytosol)
   Genes: MAHDIM_00625 or MAHDIM_01400 or MAHDIM_10410
   KEGG R02619; MetaNetX MNXR107620

9. L-erythro-4-Hydroxyglutamate:2-oxoglutarate aminotransferase (rxn15507_c0), EC 2.6.1.1
   2-Oxoglutarate + (2S,4R)-2-amino-4-hydroxypentanedioate <=> L-Glutamate + (2R)-2-hydroxy-4-oxopentanedioate  (cytosol)
   Genes: MAHDIM_00625 or MAHDIM_01400 or MAHDIM_10410

10. oxaloacetate carboxy-lyase (pyruvate-forming) (rxn00162_c0), EC 1.1.1.38
   H+ + Oxaloacetate => CO2 + Pyruvate  (cytosol)
   Genes: MAHDIM_03765 or MAHDIM_05675
   KEGG R00217; MetaNetX MNXR102097

Genes: MAHDIM_05675, MAHDIM_03765, MAHDIM_01400, MAHDIM_00625, MAHDIM_10410